Transport, Outer Membrane in an organism or community that the file does not name
Subsystem of 638_or_mb1_mdr_rdr_dp_mb2_lib_bz_fix (emmaatlls/git_repository_emma), a genome-scale metabolic model of an organism or community that the file does not name. It holds 45 reactions and 2 genes.
The model file names no subsystems; reactions are grouped by the subsystem or pathway that their identifiers have in BiGG, VMH, KEGG or MetaCyc, so a group may be only a fragment of its pathway.

- 2,5-diketo-D-gluconate [extracellular space] <-> 2,5-diketo-D-gluconate [periplasm]. 2 5 diketo D gluconate transport via diffusion  extracellular to periplasm, no gene assigned.
- 3-Methylbutanoic acid [extracellular space] <-> 3-Methylbutanoic acid [periplasm]. 3-methylbutanoic acid transport via diffusion (extracellular to periplasm), encoded by PIEJJB_02456. MetaNetX MNXR94918.
- 4-Hydroxybenzaldehyde [extracellular space] <-> 4-Hydroxybenzaldehyde [periplasm]. 4-hydroxybenzaldehyde transport via diffusion (extracellular to periplasm), encoded by PIEJJB_02456. MetaNetX MNXR95006.
- 4-Hydroxybenzoate [extracellular space] <-> 4-Hydroxybenzoate [periplasm]. 4-Hydroxybenzoate transport (extracellular), encoded by PIEJJB_02456. MetaNetX MNXR95013.
- 4 Oxopentanoate [extracellular space] <-> 4 Oxopentanoate [periplasm]. 4 Oxopentanoate transport via diffusion, no gene assigned.
- L alaninylhistidine [extracellular space] <-> L alaninylhistidine [periplasm]. L Alaninylhistidine transport via diffusion  extracellular to periplasm, no gene assigned.
- L alaninylleucine [extracellular space] <-> L alaninylleucine [periplasm]. L Alaninylleucine transport via diffusion  extracellular to periplasm, no gene assigned.
- L alaninylthreonine [extracellular space] <-> L alaninylthreonine [periplasm]. L Alaninylthreonine transport via diffusion  extracellular to periplasm, no gene assigned.
- L alaninyltryptophan [extracellular space] <-> L alaninyltryptophan [periplasm]. L Alaninyltryptophan transport via diffusion  extracellular to periplasm, no gene assigned.
- Ampicillin [extracellular space] <-> Ampicillin [periplasm]. Ampicilin transport  extracellular, no gene assigned.
- Arsenate [extracellular space] <-> Arsenate [periplasm]. Arsenate transporter (extracellular to periplasm), encoded by PIEJJB_02456. MetaNetX MNXR96076.
- L-Carnosine [extracellular space] <-> L-Carnosine [periplasm]. L Carnosine transport via diffusion  extracellular to periplasm, no gene assigned.
- Cellulose (n=4 repeating units) [periplasm] -> Cellulose (n=4 repeating units) [extracellular space]. Cellulose export system, no gene assigned.
- Chloramphenicol [periplasm] + H+ [periplasm] -> Chloramphenicol [extracellular space] + H+ [cytosol]. Chloramphenicol transport via TolC system, encoded by PIEJJB_03551. MetaNetX MNXR96809.
- Carbon monoxide [extracellular space] <-> Carbon monoxide [periplasm]. Co transport via diffusion (extracellular to periplasm), spontaneous (no gene). MetaNetX MNXR96863.
- Chromate [extracellular space] <-> Chromate [periplasm]. Cromate transport via diffusion (extracellular to periplasm), encoded by PIEJJB_02456. Rhea 32819, 32820; MetaNetX MNXR96914.
- Fe(III)dicitrate [extracellular space] + H+ [periplasm] -> Fe(III)dicitrate [periplasm] + H+ [cytosol]. Ferric-dicitrate transport via ton system (extracellular), no gene assigned. MetaNetX MNXR99509.
- Fe-enterobactin [extracellular space] + H+ [periplasm] -> Fe-enterobactin [periplasm] + H+ [cytosol]. Fe-enterobactin transport via ton system (extracellular), no gene assigned. MetaNetX MNXR99549.
- L glycinylglutamine [extracellular space] <-> L glycinylglutamine [periplasm]. L Glycinylglutamine transport via diffusion  extracellular to periplasm, no gene assigned.
- L glycinylglutamate [extracellular space] <-> L glycinylglutamate [periplasm]. L Histidinylglycine transport via diffusion  extracellular to periplasm, no gene assigned.
- Glycylglycine [extracellular space] <-> Glycylglycine [periplasm]. L Glycinylglycine transport via diffusion  extracellular to periplasm, no gene assigned.
- L Glycinylmethionine [extracellular space] <-> L Glycinylmethionine [periplasm]. L Glycinylmethionine transport via diffusion  extracellular to periplasm, no gene assigned.
- Glycylphenylalanine [extracellular space] <-> Glycylphenylalanine [periplasm]. L GlyPhe transport via diffusion  extracellular to periplasm, no gene assigned.
- L glycinylserine [extracellular space] <-> L glycinylserine [periplasm]. L Glycinylserine transport via diffusion  extracellular to periplasm, no gene assigned.
- Guanine [extracellular space] <-> Guanine [periplasm]. Guanine transport via diffusion (extracellular to periplasm), encoded by PIEJJB_02456. MetaNetX MNXR100465.
- Bicarbonate [extracellular space] <-> Bicarbonate [periplasm]. Bicarbonate transport via diffusion (extracellular to periplasm), no gene assigned. Rhea 28695, 28696; MetaNetX MNXR100484.
- L histidinylglycine [extracellular space] <-> L histidinylglycine [periplasm]. L Histidinylglycine transport via diffusion  extracellular to periplasm, no gene assigned.
- L histidinylhistidine [extracellular space] <-> L histidinylhistidine [periplasm]. L Histidinylhistidine transport via diffusion  extracellular to periplasm, no gene assigned.
- Indole 3 acetate [periplasm] <-> Indole 3 acetate [extracellular space]. Indole 3 acetate transport  exterior, no gene assigned.
- L-Cysteate [extracellular space] <-> L-Cysteate [periplasm]. L-cysteate transport via ABC system  (extracellular to periplasm), encoded by PIEJJB_02456. MetaNetX MNXR101035.
- Leucylleucine [extracellular space] <-> Leucylleucine [periplasm]. Leucylleucine transport via diffusion  extracellular to periplasm, no gene assigned.
- Linoleic acid (all cis C18:2) n-6 [extracellular space] -> Linoleic acid (all cis C18:2) n-6 [periplasm]. Linoleic acid  n C182  transport periplasm, no gene assigned.
- Maltohexaose [extracellular space] -> Maltohexaose [periplasm]. Maltohexaose transport via diffusion (extracellular to periplasm) irreversible, no gene assigned. MetaNetX MNXR101354.
- Maltose [extracellular space] -> Maltose [periplasm]. MaltoseMaltotriose transport via diffusion (extracellular to periplasm) irreversible, no gene assigned. Rhea 33171, 33172; MetaNetX MNXR101364.
- 5-Methylcytosine [extracellular space] <-> 5-Methylcytosine [periplasm]. Cytosine transport in via diffusion, no gene assigned.
- M-Xylene [extracellular space] <-> M-Xylene [periplasm]. M xylene  outer membrane porin transport, no gene assigned. MetaNetX MNXR101794.
- Oxalate [extracellular space] <-> Oxalate [periplasm]. Oxalate:Formate antiporter (extracellular to periplasm), encoded by PIEJJB_02456. MetaNetX MNXR102238.
- Protoheme [periplasm] -> Protoheme [extracellular space]. Protoheme transport irreversible out via diffusion (periplasm to extracellular), no gene assigned. MetaNetX MNXR102625.
- P-methyltoluene [extracellular space] <-> P-methyltoluene [periplasm]. P xylene  outer membrane porin transport, no gene assigned. MetaNetX MNXR103388.
- H+ [periplasm] + Salmochelin-S4-Fe-III [extracellular space] -> H+ [cytosol] + Salmochelin-S4-Fe-III [periplasm]. Salmochelin S4 Fe III transport via ton system extracellular, no gene assigned. MetaNetX MNXR104258.
- 2 4 6 Trinitrotoluene [extracellular space] -> 2 4 6 Trinitrotoluene [periplasm]. Trinitrotoluene transport via diffusion  extracellular to periplasm  irreversible, no gene assigned.
- Toluene [extracellular space] <-> Toluene [periplasm]. Toluene  outer membrane porin transport, encoded by PIEJJB_02456. MetaNetX MNXR104917.
- H+ [periplasm] + Tetracycline [periplasm] -> H+ [cytosol] + Tetracycline [extracellular space]. Tetracycline transport via TolC system, encoded by PIEJJB_03551. MetaNetX MNXR104977.
- Uridine [extracellular space] <-> Uridine [periplasm]. Uridine transport via diffusion (extracellular to periplasm), no gene assigned. MetaNetX MNXR105165.
- Vanillate [extracellular space] <-> Vanillate [periplasm]. Vanillate transport via diffusion  extracellular to periplasm, no gene assigned. MetaNetX MNXR105194.

Genes: PIEJJB_02456, PIEJJB_03551